# Phosphatidylcholine Biosynthesis PC(15:0/18:1(11Z)) (SMP0014280, PW015151)

Organism: Homo sapiens
Category: Metabolite Pathway / Metabolic

## Summary
Phosphatidylcholines (PC) are a class of phospholipids that incorporate a phosphocholine headgroup into a diacylglycerol backbone. They are the most abundant phospholipid in eukaryotic cell membranes and has both structural and signalling roles. In eukaryotes, there exist two phosphatidylcholine biosynthesis pathways: the Kennedy pathway and the methylation pathway. The Kennedy pathway begins with the direct phosphorylation of free choline into phosphocholine followed by conversion into CDP-choline and subsequently phosphatidylcholine. It is the major synthesis route in animals. The methylation pathway involves the 3 successive methylations of phosphatidylethanolamine to form phosphatidylcholine. The first reaction of the Kennedy pathway involves the cytosol-localized enzyme choline/ethanolamine kinase catalyzing the conversion of choline into phosphocholine. Second, choline-phosphate cytidylyltransferase, localized to the endoplasmic reticulum membrane, catalyzes the conversion of phosphocholine to CDP-choline. Last, choline/ethanolaminephosphotransferase catalyzes phosphatidylcholine biosynthesis from CDP-choline. It requires either magnesium or manganese ions as cofactors. A parallel Kennedy pathway forms phosphatidylethanolamine from ethanolamine - the only difference being a different enzyme, ethanolamine-phosphate cytidylyltransferase, catalyzing the second step. Phosphatidylethanolamine is also synthesized from phosphatidylserine in the mitochondrial membrane by phosphatidylserine decarboxylase. Phosphatidylethanolamine funnels into the methylation pathway in which phosphatidylethanolamine N-methyltransferase (PEMT) then catalyzes three sequential N-methylation steps to convert phosphatidylethanolamine to phosphatidylcholine. PEMT uses S-adenosyl-L-methionine as a methyl donor.

## Reactions
1. PS(15:0/18:1(11Z)) => PE(15:0/18:1(11Z)) + Carbon dioxide; catalyst: Phosphatidylserine decarboxylase proenzyme (PISD)
2. PE(15:0/18:1(11Z)) + S-Adenosylmethionine => S-Adenosylhomocysteine + PE-NMe(15:0/18:1(11Z)); catalyst: Phosphatidylethanolamine N-methyltransferase (PEMT)
3. PE-NMe(15:0/18:1(11Z)) + S-Adenosylmethionine => S-Adenosylhomocysteine + PE-NMe2(15:0/18:1(11Z)); catalyst: Phosphatidylethanolamine N-methyltransferase (PEMT); EC 2.1.1.71
4. PE-NMe2(15:0/18:1(11Z)) + S-Adenosylmethionine => S-Adenosylhomocysteine + PC(15:0/18:1(11Z)); catalyst: Phosphatidylethanolamine N-methyltransferase (PEMT); EC 2.1.1.71
5. Ethanolamine + Adenosine triphosphate => Adenosine diphosphate + Hydrogen Ion + O-Phosphoethanolamine; catalyst: Choline kinase alpha (CHKA); EC 2.7.1.82
6. Cytidine triphosphate + O-Phosphoethanolamine => CDP-Ethanolamine + Pyrophosphate; catalyst: Ethanolamine-phosphate cytidylyltransferase (PCYT2); EC 2.7.7.14
7. DG(15:0/18:1(11Z)/0:0) + CDP-Ethanolamine => Cytidine monophosphate + PE(15:0/18:1(11Z)); catalyst: Choline/ethanolaminephosphotransferase 1 (CEPT1)
8. Choline + Adenosine triphosphate => Adenosine diphosphate + Phosphorylcholine; catalyst: Choline kinase alpha (CHKA)
9. Cytidine triphosphate + Phosphorylcholine => CDP-Choline + Pyrophosphate; catalyst: Choline-phosphate cytidylyltransferase A (PCYT1A); EC 2.7.7.15
10. DG(15:0/18:1(11Z)/0:0) + CDP-Choline => Cytidine monophosphate + Hydrogen Ion + PC(15:0/18:1(11Z)); catalyst: Choline/ethanolaminephosphotransferase 1 (CEPT1)

## Proteins
Phosphatidylethanolamine N-methyltransferase (PEMT, Q9UBM1); Phosphatidylserine decarboxylase proenzyme (PISD, Q9UG56); Ethanolamine-phosphate cytidylyltransferase (PCYT2, Q99447); Choline/ethanolaminephosphotransferase 1 (CEPT1, Q9Y6K0); Choline kinase alpha (CHKA, P35790); Choline-phosphate cytidylyltransferase A (PCYT1A, P49585)

## Metabolites
Adenosine diphosphate; Adenosine triphosphate; CDP-Choline; CDP-Ethanolamine; Carbon dioxide; Choline; Cytidine monophosphate; Cytidine triphosphate; DG(15:0/18:1(11Z)/0:0); Ethanolamine; Hydrogen Ion; O-Phosphoethanolamine; PC(15:0/18:1(11Z)); PE(15:0/18:1(11Z)); PE-NMe(15:0/18:1(11Z)); PE-NMe2(15:0/18:1(11Z)); PS(15:0/18:1(11Z)); Phosphorylcholine; Pyrophosphate; S-Adenosylhomocysteine; S-Adenosylmethionine

## References
PMID 19915674, PMID 22791820, PMID 10893425, PMID 24387990, PMID 24387991, PMID 7918629, PMID 9083101, PMID 14702039